Heme synthesis in Geobacillus vulcani PSS1
Subsystem of AGORA 1.03 Geobacillus vulcani PSS1, a genome-scale metabolic model of Geobacillus vulcani PSS1. It holds 10 reactions and 12 genes.

- L-Glutamate 1-semialdehyde <=> 5-Amino-4-oxopentanoate in the cytosol. glutamate-1-semialdehyde aminotransferase (EC 5.4.3.8), encoded by g.241237.CDS.207 or g.241237.CDS.1907 or g.241237.CDS.1371.
- 2 5-Amino-4-oxopentanoate => 2 H2O + H+ + Porphobilinogen in the cytosol. Porphobilinogen Synthase (EC 4.2.1.24), encoded by g.241237.CDS.2366.
- H2O + 4 Porphobilinogen => Hydroxymethylbilane + 4 Ammonium in the cytosol. Hydroxymethylbilane Synthase (EC 2.5.1.61, 4.3.1.8), encoded by g.241237.CDS.1942.
- Hydroxymethylbilane => H2O + Uroporphyrinogen III in the cytosol. Uroporphyrinogen-Iii Synthase (EC 4.2.1.75), encoded by g.241237.CDS.2250 or g.241237.CDS.2337.
- 4 H+ + Uroporphyrinogen III => 4 CO2 + Coproporphyrinogen III in the cytosol. Uroporphyrinogen Decarboxylase (Uroporphyrinogen Iii) (EC 4.1.1.37), encoded by g.241237.CDS.230.
- Coproporphyrinogen III + 2 H+ + O2 => 2 CO2 + 2 H2O + Protoporphyrinogen IX in the cytosol. Coproporphyrinogen Oxidase (O2 Required) (EC 1.3.3.3), encoded by g.241237.CDS.2869.
- 3 O2 + 2 Protoporphyrinogen IX => 6 H2O + 2 Protoporphyrin in the cytosol. protoporphyrin hydrolase, encoded by g.241237.CDS.370.
- Fe2+ + Protoporphyrin => 2 H+ + Protoheme in the cytosol. Ferrochelatase, Cytosol, encoded by g.241237.CDS.109.
- Farnesyl diphosphate + H2O + Protoheme => Heme O + Diphosphate in the cytosol. Heme O synthase (EC 2.5.1.-), encoded by g.241237.CDS.3051.
- UroporphyrinogenI + 4 H+ => 4 CO2 + Coproporphyrinogen I in the cytosol. uroporphyrinogen decarboxylase (uroporphyrinogen I), encoded by g.241237.CDS.230.

Genes: g.241237.CDS.2869, g.241237.CDS.109, g.241237.CDS.207, g.241237.CDS.1907, g.241237.CDS.1371, g.241237.CDS.3051, g.241237.CDS.1942, g.241237.CDS.2366, g.241237.CDS.370, g.241237.CDS.2250, g.241237.CDS.2337, g.241237.CDS.230